Starch and sucrose metabolism in Gardnerella vaginalis JCP8151B
Subsystem of 1261068.4 (emmamglass/Gardnerella_Pangenome), a genome-scale metabolic model of Gardnerella vaginalis JCP8151B. It holds 12 reactions and 17 genes.
The model file names no subsystems; reactions are grouped by the subsystem or pathway that their identifiers have in BiGG, VMH, KEGG or MetaCyc, so a group may be only a fragment of its pathway.
Identifiers like gvh:HMPREF9231_0082 are KEGG genes, often of other species, which seem to stand in for this genome's matching genes.

1. Isomaltose 6-alpha-D-glucanohydrolase (rxn15233_c), EC 3.2.1.10
   Brachiose + H2O ⇌ beta-D-Glucose + ALPHA-D-GLUCOSE  (cytosol)
   Genes: gvh:HMPREF9231_0082

2. Cellobiose Glucohydrolase (rxn33580_c), EC 3.2.1.21
   H2O + CELB ⇌ 2 beta-D-Glucose  (cytosol)
   Genes: now:GBF35_11770

3. UDP-glucose:glycogen 4-alpha-D-glucosyltransferase (rxn05800_c), EC 2.4.1.11, 2.4.1.12, 2.4.1.168
   UDP → UDP-glucose  (cytosol)
   Genes: rrs:RoseRS_1065

4. beta-D-Glucose 1-phosphate 1,6-phosphomutase (rxn01967_c), EC 5.4.2.6
   beta-D-Glucose 1-phosphate ⇌ beta-D-Glucose 6-phosphate  (cytosol)
   Genes: aarg:Aargi30884_05980

5. D-Glucoside glucohydrolase (rxn06403_c), EC 3.2.1.21
   D-Glucoside + H2O ⇌ ROH + D-Glucose  (cytosol)
   Genes: now:GBF35_11770

6. Glycoside Hydrolase Family 77 Protein, Located In Cytosol (rxn34307_c), EC 2.4.1.25
   Maltose ⇌ D-Glucose + Amylose  (cytosol)
   Genes: gvg:HMPREF0421_20237 or gvg:HMPREF0421_21288 or thf:MA03_05655

7. 1,4-alpha-D-Glucan:orthophosphate alpha-D-glucosyltransferase (rxn31426_c), EC 2.4.1.1
   Glucose-1-phosphate + Amylose ⇌ Phosphate + Starch  (cytosol)
   Genes: gvh:HMPREF9231_0024 or cpf:CPF_1087 or gvh:HMPREF9231_1311 or gvg:HMPREF0421_21227 or gva:HMPREF0424_0610 or gvh:HMPREF9231_0306 or gvg:HMPREF0421_20237 or gvg:HMPREF0421_21288 or thf:MA03_05655

8. R09995 (rxn16841_c)
   H2O + Starch ⇌ TRHL  (cytosol)
   Genes: gvg:HMPREF0421_20568

9. 1,4-alpha-D-glucan glucohydrolase (rxn37973_c), EC 3.2.1.21, 3.2.1.3
   H2O → beta-D-Glucose  (cytosol)
   Genes: now:GBF35_11770

10. Hexokinase (rxn38344_c), EC 2.7.1.1, 2.7.1.4
   FRUCTOSE + ATP ⇌ ADP + H+ + 6-O-phosphonato-beta-D-fructofuranose  (cytosol)
   Genes: gvh:HMPREF9231_0350

11. D-xylose xylohydrolase (rxn15194_c), EC 3.2.1.37
   H2O → beta-D-Xylose  (cytosol)
   Genes: hol:HORIV_58920

12. Cyclomaltodextrin dextrin-hydrolase (decyclizing) (rxn06316_c), EC 3.2.1.54
   Cyclomaltodextrin + H2O ⇌ Maltodextrin  (cytosol)
   Genes: gvg:HMPREF0421_20921

Genes: gvh:HMPREF9231_0024, cpf:CPF_1087, gvh:HMPREF9231_1311, gvg:HMPREF0421_21227, gva:HMPREF0424_0610, gvh:HMPREF9231_0306, gvg:HMPREF0421_20237, gvg:HMPREF0421_21288, thf:MA03_05655, gvh:HMPREF9231_0082, rrs:RoseRS_1065, aarg:Aargi30884_05980, now:GBF35_11770, gvh:HMPREF9231_0350, hol:HORIV_58920, gvg:HMPREF0421_20568, gvg:HMPREF0421_20921